Phosphonate and phosphinate metabolism in Bordetella bronchiseptica (strain ATCC BAA-588 / NCTC 13252 / RB50)
Subsystem of Path2Models BMID000000141577, a genome-scale metabolic model of Bordetella bronchiseptica (strain ATCC BAA-588 / NCTC 13252 / RB50). It holds 9 reactions and 9 genes.
The model assigns no subsystems; reactions are grouped by the KEGG pathway of their KEGG reaction, so a group may be only a fragment of its pathway. Arrows are two-way because the pipeline did not curate directions.

- H(+) + phosphoenolpyruvate <-> 3-phosphonatopyruvate in the intracellular. phosphoenolpyruvate 2,3-phosphonomutase (EC 5.4.2.9), encoded by BB1046 or MetaCyc_BB1046_MONOMER.
- H(+) + CO(2) + phosphonoacetaldehyde <-> 2 H(+) + 3-phosphonatopyruvate in the intracellular. 3-phosphonopyruvate carboxy-lyase (EC 4.1.1.82), no gene assigned.
- H2O + phosphonoacetaldehyde <-> H(+) + acetaldehyde + phosphate in the intracellular. 2-Phosphonoacetaldehyde phosphonohydrolase (EC 3.11.1.1), encoded by BB1901.
- H(+) + CoA + N-acetyl demethylphosphinothricin <-> acetyl-CoA(4-) + demethyl-phosphinothricin in the intracellular. acetyl-CoA:demethylphosphinothricin N-acetyltransferase (EC 2.3.1.-), encoded by BB0422 or BB3930.
- 1-carboxylatovinyl carboxylatophosphonate(3-) <-> carboxyphosphinopyruvate in the intracellular. 1-carboxyvinyl carboxyphosphonate phosphorylmutase (EC 2.7.8.23), encoded by MetaCyc_BB4108_MONOMER or MetaCyc_BB0718_MONOMER or MetaCyc_BB1341_MONOMER.
- H(+) + carboxyphosphinopyruvate <-> CO(2) + 3-[hydroxy(oxido)phosphoranyl]pyruvate(2-) in the intracellular. carboxyphosphonopyruvate carboxy-lyase (EC 2.7.8.23), encoded by MetaCyc_BB4108_MONOMER or MetaCyc_BB0718_MONOMER or MetaCyc_BB1341_MONOMER.
- H2O + hydrogen phosphonatoacetate(2-) <-> H(+) + acetate + phosphate in the intracellular. Phosphonoacetate phosphonohydrolase (EC 3.11.1.2), encoded by MetaCyc_BB1010_MONOMER.
- H(+) + NADH(2-) + phosphonoacetaldehyde <-> 2-hydroxyethylphosphonate + NAD(+) in the intracellular. 2-hydroxyethylphosphonate:NAD+ oxidoreductase (EC 1.1.1.309), no gene assigned.
- 2 H2O + (1R,2S)-epoxypropylphosphonate + NAD(+) <-> H(+) + NADH(2-) + (S)-2-hydroxypropylphosphonate + dioxygen in the intracellular. (S)-2-hydroxypropylphosphonate,NADH:oxygen epoxidase (EC 1.14.19.7), no gene assigned.